A KEGG organism pathway
Organism: Dermatophagoides pteronyssinus (European house dust mite) (Eukaryotes > Animals > other Arthropods > Chelicerates) (part 2 of 9)
Genes are placed on KEGG's reference pathway by orthology. The organism may not use every step.

[Reaction sequence 5]
(7) Succinyl-CoA <=> Succinate. GTP + Succinate + CoA <=> GDP + Orthophosphate + Succinyl-CoA (R00432, EC 6.2.1.4). Catalysed by succinyl-CoA synthetase alpha subunit: Scsalpha1 (113794983); succinyl-CoA synthetase beta subunit: ScsbetaA (113793781), 113799743. Alternatively: ITP + Succinate + CoA <=> IDP + Orthophosphate + Succinyl-CoA (R00727, EC 6.2.1.4). Catalysed by succinyl-CoA synthetase alpha subunit: Scsalpha1; succinyl-CoA synthetase beta subunit: ScsbetaA, 113799743.
(8) Succinate <=> Fumarate. Quinone + Succinate <=> Hydroquinone + Fumarate (R02164, EC 1.3.5.1). Catalysed by succinate dehydrogenase (ubiquinone) flavoprotein subunit: SdhA (113791554); succinate dehydrogenase (ubiquinone) iron-sulfur subunit: 113789859; succinate dehydrogenase (ubiquinone) cytochrome b560 subunit: 113791665; succinate dehydrogenase (ubiquinone) membrane anchor subunit: SdhD (113798404).
(9) Fumarate <=> (S)-Malate. (S)-Malate <=> Fumarate + H2O (R01082, EC 4.2.1.2). Catalysed by fumarate hydratase, class II: 113794676, 113797544.
(10) (S)-Malate <=> Oxaloacetate. (S)-Malate + NAD+ <=> Oxaloacetate + NADH + H+ (R00342, EC 1.1.1.37). Catalysed by malate dehydrogenase: Mdh1 (113790507); malate dehydrogenase: Mdh2 (113791514).

[Reaction sequence 6]
(1) beta-D-Glucose 6-phosphate <=> D-Glucono-1,5-lactone 6-phosphate. beta-D-Glucose 6-phosphate + NADP+ <=> D-Glucono-1,5-lactone 6-phosphate + NADPH + H+ (R02736, EC 1.1.1.363, 1.1.1.49). Catalysed by glucose-6-phosphate 1-dehydrogenase: 113797088, 113799752. Alternatively: beta-D-Glucose 6-phosphate + NAD+ <=> D-Glucono-1,5-lactone 6-phosphate + NADH + H+ (R10907, EC 1.1.1.363). Catalysed by glucose-6-phosphate 1-dehydrogenase: 113797088, 113799752.
(2) D-Glucono-1,5-lactone 6-phosphate <=> 6-Phospho-D-gluconate. D-Glucono-1,5-lactone 6-phosphate + H2O <=> 6-Phospho-D-gluconate (R02035, EC 3.1.1.31). Catalysed by 6-phosphogluconolactonase: 113796687, Pgls (113797452).
(3) 6-Phospho-D-gluconate <=> D-Ribulose 5-phosphate. 6-Phospho-D-gluconate + NADP+ <=> D-Ribulose 5-phosphate + CO2 + NADPH + H+ (R01528, EC 1.1.1.44). Catalysed by 6-phosphogluconate dehydrogenase: 113788659, Pgd (113794111), 113794481. Alternatively: 6-Phospho-D-gluconate + NAD+ <=> D-Ribulose 5-phosphate + CO2 + NADH + H+ (R10221, EC 1.1.1.343). Catalysed by 6-phosphogluconate dehydrogenase: 113788659, Pgd, 113794481.
(4) D-Ribulose 5-phosphate <=> D-Xylulose 5-phosphate (R01529, EC 5.1.3.1). Catalysed by ribulose-phosphate 3-epimerase: Rpe (113789764), 113799891.
(5) From the product of step 3: D-Ribulose 5-phosphate <=> D-Ribose 5-phosphate. D-Ribose 5-phosphate <=> D-Ribulose 5-phosphate (R01056, EC 5.3.1.6). Catalysed by ribose 5-phosphate isomerase A: Rpi (113795094).
(6) D-Ribose 5-phosphate + D-Xylulose 5-phosphate <=> Sedoheptulose 7-phosphate + D-Glyceraldehyde 3-phosphate. Sedoheptulose 7-phosphate + D-Glyceraldehyde 3-phosphate <=> D-Ribose 5-phosphate + D-Xylulose 5-phosphate (R01641, EC 2.2.1.1). Catalysed by transketolase: 113795506.
(7) Sedoheptulose 7-phosphate + D-Glyceraldehyde 3-phosphate <=> D-Erythrose 4-phosphate + D-Fructose 6-phosphate (R08575, EC 2.2.1.2). Catalysed by transaldolase: Taldo (113798210).
(8) D-Erythrose 4-phosphate + D-Xylulose 5-phosphate <=> D-Fructose 6-phosphate + D-Glyceraldehyde 3-phosphate. D-Fructose 6-phosphate + D-Glyceraldehyde 3-phosphate <=> D-Erythrose 4-phosphate + D-Xylulose 5-phosphate (R01067, EC 2.2.1.1). Catalysed by transketolase: 113795506.
(9) D-Fructose 6-phosphate <=> alpha-D-Glucose 6-phosphate. alpha-D-Glucose 6-phosphate <=> D-Fructose 6-phosphate (R13199, EC 5.3.1.9). Catalysed by glucose-6-phosphate isomerase: 113796682, Pgi (113798738), 113799007.
(10) alpha-D-Glucose 6-phosphate <=> beta-D-Glucose 6-phosphate (R02739, EC 5.3.1.9). Catalysed by glucose-6-phosphate isomerase: 113796682, Pgi, 113799007.

[Reaction sequence 7]
(1) alpha-D-Glucose <=> alpha-D-Glucose 6-phosphate. ATP + alpha-D-Glucose <=> ADP + alpha-D-Glucose 6-phosphate (R01786, EC 2.7.1.1). Catalysed by hexokinase: 113790255, 113796782, 113797155. Alternatively: alpha-D-Glucose + ADP <=> alpha-D-Glucose 6-phosphate + AMP (R09085, EC 2.7.1.147). Catalysed by ADP-dependent glucokinase: 113796635.
(2) alpha-D-Glucose 6-phosphate <=> D-Fructose 6-phosphate. Reaction R13199 (113796682, Pgi, 113799007), as in step 9 of reaction sequence 6.
(3) D-Fructose 6-phosphate <=> D-Fructose 1,6-bisphosphate. ATP + D-Fructose 6-phosphate <=> ADP + D-Fructose 1,6-bisphosphate (R00756, EC 2.7.1.11). Catalysed by 6-phosphofructokinase 1: Pfk (113794541), 113798301; 6-phosphofructokinase: 113788327.
(4) D-Fructose 1,6-bisphosphate <=> Glycerone phosphate + D-Glyceraldehyde 3-phosphate (R01068, EC 4.1.2.13). Catalysed by fructose-bisphosphate aldolase, class I: Ald1 (113789739); fructose-bisphosphate aldolase, class II: 113792320, 113796712.
(5) Glycerone phosphate <=> D-Glyceraldehyde 3-phosphate. D-Glyceraldehyde 3-phosphate <=> Glycerone phosphate (R01015, EC 5.3.1.1). Catalysed by triosephosphate isomerase (TIM): 113788601, 113792354, Tpi (113792870).
(6) D-Glyceraldehyde 3-phosphate <=> 3-Phospho-D-glyceroyl phosphate. D-Glyceraldehyde 3-phosphate + Orthophosphate + NAD+ <=> 3-Phospho-D-glyceroyl phosphate + NADH + H+ (R01061, EC 1.2.1.12). Catalysed by glyceraldehyde 3-phosphate dehydrogenase (phosphorylating): 113796658, 113798104.
(7) 3-Phospho-D-glyceroyl phosphate <=> 3-Phospho-D-glycerate. ATP + 3-Phospho-D-glycerate <=> ADP + 3-Phospho-D-glyceroyl phosphate (R01512, EC 2.7.2.3). Catalysed by phosphoglycerate kinase: 113788318, 113796637, 113799024.
(8) 3-Phospho-D-glycerate <=> 2-Phospho-D-glycerate. 2-Phospho-D-glycerate <=> 3-Phospho-D-glycerate (R01518, EC 5.4.2.11, 5.4.2.12). Catalysed by 2,3-bisphosphoglycerate-dependent phosphoglycerate mutase: 113794532; 2,3-bisphosphoglycerate-independent phosphoglycerate mutase: 113798840.
(9) 2-Phospho-D-glycerate <=> Phosphoenolpyruvate. 2-Phospho-D-glycerate <=> Phosphoenolpyruvate + H2O (R00658, EC 4.2.1.11). Catalysed by enolase 1/2/3: 113788696, Eno (113791711).
(10) Phosphoenolpyruvate <=> Pyruvate. ATP + Pyruvate <=> ADP + Phosphoenolpyruvate (R00200, EC 2.7.1.40). Catalysed by pyruvate kinase: 113789548, Rcd1 (113792214), 113794433, 113796769, 113799412.

[Reaction sequence 8]
(1) Dolichyl phosphate D-mannose + [Protein]-L-serine <=> (Man)1 (Ser/Thr)1. Dolichyl phosphate D-mannose + [Protein]-L-serine <=> Dolichyl phosphate + G13027 (R07620, EC 2.4.1.109). Catalysed by dolichyl-phosphate-mannose-protein mannosyltransferase: tw (113790940), rt (113791769).
(2) (Man)1 (Ser/Thr)1 <=> (GlcNAc)1 (Man)1 (Ser/Thr)1. UDP-N-acetyl-D-glucosamine + G13027 <=> UDP + G13087 (R11407, EC 2.4.1.312). Catalysed by protein O-mannose beta-1,4-N-acetylglucosaminyltransferase: 113793569.
(3) (GlcNAc)1 (Man)1 (Ser/Thr)1 <=> O-mannose core M3. G13087 + UDP-N-acetyl-D-galactosamine <=> O-mannose core M3 + UDP (R12292, EC 2.4.1.313). Catalysed by beta-1,3-N-acetylgalactosaminyltransferase 2: 113790809.
(4) O-mannose core M3 <=> Phospho-core M3. O-mannose core M3 + ATP <=> Phospho-core M3 + ADP (R12293, EC 2.7.1.183). Catalysed by glycoprotein-mannosyl O6-kinase: 113799300.
(5) New starting compound: CTP + D-Ribitol 5-phosphate <=> CDP-ribitol. CTP + D-Ribitol 5-phosphate <=> Diphosphate + CDP-ribitol (R02921, EC 2.7.7.40). Catalysed by D-ribitol-5-phosphate cytidylyltransferase: 113791026.
(6) CDP-ribitol + Phospho-core M3 <=> (GalNAc)1 (GlcNAc)1 (Man)1 (Rib-ol)1 (P)2 (Ser/Thr)1. Phospho-core M3 + CDP-ribitol <=> G13093 + CMP (R12294, EC 2.7.8.-). Catalysed by fukutin: 113793270, 113795104.
(7) (GalNAc)1 (GlcNAc)1 (Man)1 (Rib-ol)1 (P)2 (Ser/Thr)1 <=> (GalNAc)1 (GlcNAc)1 (Man)1 (Rib-ol)2 (P)3 (Ser/Thr)1. G13093 + CDP-ribitol <=> G13094 + CMP (R12295, EC 2.7.8.-). Catalysed by fukutin-related protein: 113793603.
(8) (GalNAc)1 (GlcNAc)1 (Man)1 (Rib-ol)2 (P)3 (Ser/Thr)1 <=> (GalNAc)1 (GlcNAc)1 (Man)1 (Rib-ol)2 (Xyl)1 (P)3 (Ser/Thr)1. UDP-D-xylose + G13094 <=> UDP + G13095 (R12244, EC 2.4.2.61). Catalysed by alpha-dystroglycan beta1,4-xylosyltransferase: 113794600.
(9) (GalNAc)1 (GlcNAc)1 (Man)1 (Rib-ol)2 (Xyl)1 (P)3 (Ser/Thr)1 <=> (GalNAc)1 (GlcA)1 (GlcNAc)1 (Man)1 (Rib-ol)2 (Xyl)1 (P)3 (Ser/Thr)1. G13095 + UDP-D-glucuronate <=> G13096 + UDP (R12296, EC 2.4.1.-). Catalysed by beta-1,4-glucuronyltransferase 1: 113793225.
(10) (GalNAc)1 (GlcA)1 (GlcNAc)1 (Man)1 (Rib-ol)2 (Xyl)1 (P)3 (Ser/Thr)1 <=> (GalNAc)1 (GlcA)1 (GlcNAc)1 (Man)1 (Rib-ol)2 (Xyl)2 (P)3 (Ser/Thr)1. G13096 + UDP-D-xylose <=> G13097 + UDP (R12297, EC 2.4.2.-). Catalysed by glycosyltransferase-like protein LARGE: CCT6 (113791731).
(11) (GalNAc)1 (GlcA)1 (GlcNAc)1 (Man)1 (Rib-ol)2 (Xyl)2 (P)3 (Ser/Thr)1 <=> (GalNAc)1 (GlcA)2 (GlcNAc)1 (Man)1 (Rib-ol)2 (Xyl)2 (P)3 (Ser/Thr)1. G13097 + UDP-D-glucuronate <=> G13098 + UDP (R12298, EC 2.4.1.-). Catalysed by glycosyltransferase-like protein LARGE: CCT6.

[Reaction sequence 9 (genes listed for only part of it)]
(1) 5-Phospho-alpha-D-ribose 1-diphosphate + L-Glutamine <=> 5-Phosphoribosylamine. 5-Phosphoribosylamine + Diphosphate + L-Glutamate <=> L-Glutamine + 5-Phospho-alpha-D-ribose 1-diphosphate + H2O (R01072, EC 2.4.2.14). Catalysed by amidophosphoribosyltransferase: 113797921.
(2) 5-Phosphoribosylamine <=> 5'-Phosphoribosylglycinamide. ATP + 5-Phosphoribosylamine + Glycine <=> ADP + Orthophosphate + 5'-Phosphoribosylglycinamide (R04144, EC 6.3.4.13). Catalysed by phosphoribosylamine--glycine ligase / phosphoribosylglycinamide formyltransferase / phosphoribosylformylglycinamidine cyclo-ligase: Gart (113797879).
(3) 5'-Phosphoribosylglycinamide <=> 5'-Phosphoribosyl-N-formylglycinamide. 10-Formyltetrahydrofolate + 5'-Phosphoribosylglycinamide <=> Tetrahydrofolate + 5'-Phosphoribosyl-N-formylglycinamide (R04325, EC 2.1.2.2). Catalysed by phosphoribosylamine--glycine ligase / phosphoribosylglycinamide formyltransferase / phosphoribosylformylglycinamidine cyclo-ligase: Gart.
(4) 5'-Phosphoribosyl-N-formylglycinamide <=> 2-(Formamido)-N1-(5'-phosphoribosyl)acetamidine. ATP + 5'-Phosphoribosyl-N-formylglycinamide + L-Glutamine + H2O <=> ADP + Orthophosphate + 2-(Formamido)-N1-(5'-phosphoribosyl)acetamidine + L-Glutamate (R04463, EC 6.3.5.3). Catalysed by phosphoribosylformylglycinamidine synthase: Pfas (113798057).
(5) 2-(Formamido)-N1-(5'-phosphoribosyl)acetamidine <=> Aminoimidazole ribotide. ATP + 2-(Formamido)-N1-(5'-phosphoribosyl)acetamidine <=> ADP + Orthophosphate + Aminoimidazole ribotide (R04208, EC 6.3.3.1). Catalysed by phosphoribosylamine--glycine ligase / phosphoribosylglycinamide formyltransferase / phosphoribosylformylglycinamidine cyclo-ligase: Gart.
(6) Aminoimidazole ribotide <=> 5-Carboxyamino-1-(5-phospho-D-ribosyl)imidazole. Reaction R07404. No gene is listed for this step.
(7) 5-Carboxyamino-1-(5-phospho-D-ribosyl)imidazole <=> 1-(5-Phospho-D-ribosyl)-5-amino-4-imidazolecarboxylate. Reaction R07405. No gene is listed for this step.
Alternative to steps 6-7: Aminoimidazole ribotide <=> 1-(5-Phospho-D-ribosyl)-5-amino-4-imidazolecarboxylate. 1-(5-Phospho-D-ribosyl)-5-amino-4-imidazolecarboxylate <=> Aminoimidazole ribotide + CO2 (R04209, EC 4.1.1.21). Catalysed by phosphoribosylaminoimidazole carboxylase / phosphoribosylaminoimidazole-succinocarboxamide synthase: Paics (113792963).
(8) 1-(5-Phospho-D-ribosyl)-5-amino-4-imidazolecarboxylate <=> 1-(5'-Phosphoribosyl)-5-amino-4-(N-succinocarboxamide)-imidazole. ATP + 1-(5-Phospho-D-ribosyl)-5-amino-4-imidazolecarboxylate + L-Aspartate <=> ADP + Orthophosphate + 1-(5'-Phosphoribosyl)-5-amino-4-(N-succinocarboxamide)-imidazole (R04591, EC 6.3.2.6). Catalysed by phosphoribosylaminoimidazole carboxylase / phosphoribosylaminoimidazole-succinocarboxamide synthase: Paics.
(9) 1-(5'-Phosphoribosyl)-5-amino-4-(N-succinocarboxamide)-imidazole <=> 1-(5'-Phosphoribosyl)-5-amino-4-imidazolecarboxamide. 1-(5'-Phosphoribosyl)-5-amino-4-(N-succinocarboxamide)-imidazole <=> Fumarate + 1-(5'-Phosphoribosyl)-5-amino-4-imidazolecarboxamide (R04559, EC 4.3.2.2). Catalysed by adenylosuccinate lyase: Adsl (113792201).
(10) 1-(5'-Phosphoribosyl)-5-amino-4-imidazolecarboxamide <=> 1-(5'-Phosphoribosyl)-5-formamido-4-imidazolecarboxamide. 10-Formyltetrahydrofolate + 1-(5'-Phosphoribosyl)-5-amino-4-imidazolecarboxamide <=> Tetrahydrofolate + 1-(5'-Phosphoribosyl)-5-formamido-4-imidazolecarboxamide (R04560, EC 2.1.2.3). Catalysed by phosphoribosylaminoimidazolecarboxamide formyltransferase / IMP cyclohydrolase: 113799496.
(11) 1-(5'-Phosphoribosyl)-5-formamido-4-imidazolecarboxamide <=> IMP. IMP + H2O <=> 1-(5'-Phosphoribosyl)-5-formamido-4-imidazolecarboxamide (R01127, EC 3.5.4.10). Catalysed by phosphoribosylaminoimidazolecarboxamide formyltransferase / IMP cyclohydrolase: 113799496.

[Reaction sequence 10 (genes listed for only part of it)]
(1) L-Methionine <=> S-Adenosyl-L-methionine. Orthophosphate + Diphosphate + S-Adenosyl-L-methionine <=> ATP + L-Methionine + H2O (R00177, EC 2.5.1.6). Catalysed by S-adenosylmethionine synthetase: 113790408, 113795352, 113796109, 113798138.
(2) S-Adenosyl-L-methionine <=> S-Adenosylmethioninamine. S-Adenosyl-L-methionine + H+ <=> S-Adenosylmethioninamine + CO2 (R00178, EC 4.1.1.50). Catalysed by S-adenosylmethionine decarboxylase: SamDC (113789776).
(3) S-Adenosylmethioninamine <=> 5'-Methylthioadenosine. S-Adenosylmethioninamine + Putrescine <=> 5'-Methylthioadenosine + Spermidine (R01920, EC 2.5.1.16). Catalysed by spermidine synthase: 113790930, SpdS (113798105).
(4) 5'-Methylthioadenosine <=> 5-Methylthio-D-ribose. Reaction R01401. No gene is listed for this step.
(5) 5-Methylthio-D-ribose <=> S-Methyl-5-thio-D-ribose 1-phosphate. Reaction R04143. No gene is listed for this step.
Alternative to steps 4-5: 5'-Methylthioadenosine <=> S-Methyl-5-thio-D-ribose 1-phosphate. 5'-Methylthioadenosine + Orthophosphate <=> Adenine + S-Methyl-5-thio-D-ribose 1-phosphate (R01402, EC 2.4.2.28). Catalysed by 5'-methylthioadenosine phosphorylase: 113793836.
(6) S-Methyl-5-thio-D-ribose 1-phosphate <=> S-Methyl-5-thio-D-ribulose 1-phosphate (R04420, EC 5.3.1.23). Catalysed by methylthioribose-1-phosphate isomerase: 113792001.
(7) S-Methyl-5-thio-D-ribulose 1-phosphate <=> 2,3-Diketo-5-methylthiopentyl-1-phosphate. S-Methyl-5-thio-D-ribulose 1-phosphate <=> 2,3-Diketo-5-methylthiopentyl-1-phosphate + H2O (R07392, EC 4.2.1.109). Catalysed by methylthioribulose-1-phosphate dehydratase: 113798933.
(8) 2,3-Diketo-5-methylthiopentyl-1-phosphate <=> 2-Hydroxy-3-keto-5-methylthiopentenyl-1-phosphate. Reaction R07393. No gene is listed for this step.
(9) 2-Hydroxy-3-keto-5-methylthiopentenyl-1-phosphate <=> 1,2-Dihydroxy-5-(methylthio)pent-1-en-3-one. Reaction R07394. No gene is listed for this step.
Alternative to steps 8-9: 2,3-Diketo-5-methylthiopentyl-1-phosphate <=> 1,2-Dihydroxy-5-(methylthio)pent-1-en-3-one. 2,3-Diketo-5-methylthiopentyl-1-phosphate + H2O <=> 1,2-Dihydroxy-5-(methylthio)pent-1-en-3-one + Orthophosphate (R07395, EC 3.1.3.77). Catalysed by enolase-phosphatase E1: 113793274, 113793298, 113794764, 113794846, 113796418, 113797685, 113797746, 113797983, 113798294, 113799294.
(10) 1,2-Dihydroxy-5-(methylthio)pent-1-en-3-one <=> 4-Methylthio-2-oxobutanoic acid. 1,2-Dihydroxy-5-(methylthio)pent-1-en-3-one + Oxygen <=> 4-Methylthio-2-oxobutanoic acid + Formate (R07364, EC 1.13.11.54). Catalysed by 1,2-dihydroxy-3-keto-5-methylthiopentene dioxygenase: Adi1 (113793997).
(11) 4-Methylthio-2-oxobutanoic acid <=> L-Methionine. 4-Methylthio-2-oxobutanoic acid + L-Glutamate <=> L-Methionine + 2-Oxoglutarate (R07396, EC 2.6.1.5). Catalysed by tyrosine aminotransferase: Tat (113793147).

[Reaction sequence 11]
(1) L-Leucine <=> 4-Methyl-2-oxopentanoate. L-Leucine + 2-Oxoglutarate <=> 4-Methyl-2-oxopentanoate + L-Glutamate (R01090, EC 2.6.1.42). Catalysed by branched-chain amino acid aminotransferase: Bcat (113799586).
(2) 4-Methyl-2-oxopentanoate + Enzyme N6-(lipoyl)lysine => [Dihydrolipoyllysine-residue (2-methylpropanoyl)transferase] S-(3-methylbutanoyl)dihydrolipoyllysine. 4-Methyl-2-oxopentanoate + Thiamin diphosphate <=> 3-Methyl-1-hydroxybutyl-ThPP + CO2 (R07601, EC 1.2.4.4). Catalysed by 2-oxoisovalerate dehydrogenase E1 component subunit alpha: 113793815, BckdhA (113796636); 2-oxoisovalerate dehydrogenase E1 component subunit beta: BckdhB (113790813). Then: 3-Methyl-1-hydroxybutyl-ThPP + Enzyme N6-(lipoyl)lysine <=> [Dihydrolipoyllysine-residue (2-methylpropanoyl)transferase] S-(3-methylbutanoyl)dihydrolipoyllysine + Thiamin diphosphate (R07602, EC 1.2.4.4). Catalysed by 2-oxoisovalerate dehydrogenase E1 component subunit alpha: 113793815, BckdhA; 2-oxoisovalerate dehydrogenase E1 component subunit beta: BckdhB.
(3) [Dihydrolipoyllysine-residue (2-methylpropanoyl)transferase] S-(3-methylbutanoyl)dihydrolipoyllysine <=> 3-Methylbutanoyl-CoA + Enzyme N6-(dihydrolipoyl)lysine. 3-Methylbutanoyl-CoA + Enzyme N6-(dihydrolipoyl)lysine <=> CoA + [Dihydrolipoyllysine-residue (2-methylpropanoyl)transferase] S-(3-methylbutanoyl)dihydrolipoyllysine (R04097, EC 2.3.1.168). Catalysed by 2-oxoisovalerate dehydrogenase E2 component (dihydrolipoyl transacylase): Dbct (113789500).
(4) Enzyme N6-(dihydrolipoyl)lysine <=> Enzyme N6-(lipoyl)lysine. Reaction R07618 (113797935), as in step 6 of reaction sequence 5.
(5) From the product of step 3: 3-Methylbutanoyl-CoA <=> 3-Methylcrotonyl-CoA. 3-Methylbutanoyl-CoA + FAD <=> 3-Methylcrotonyl-CoA + FADH2 (R04095, EC 1.3.8.4, 1.3.8.7). Catalysed by acyl-CoA dehydrogenase: Mcad, 113797959; isovaleryl-CoA dehydrogenase: 113799871.
(6) 3-Methylcrotonyl-CoA <=> 3-Methylglutaconyl-CoA. ATP + 3-Methylcrotonyl-CoA + HCO3- <=> ADP + Orthophosphate + 3-Methylglutaconyl-CoA (R04138, EC 6.4.1.4). Catalysed by 3-methylcrotonyl-CoA carboxylase alpha subunit: 113796833; 3-methylcrotonyl-CoA carboxylase beta subunit: Mccc2 (113788490).
(7) 3-Methylglutaconyl-CoA <=> (S)-3-Hydroxy-3-methylglutaryl-CoA. (S)-3-Hydroxy-3-methylglutaryl-CoA <=> 3-Methylglutaconyl-CoA + H2O (R02085, EC 4.2.1.18). Catalysed by methylglutaconyl-CoA hydratase: 113796930.
(8) (S)-3-Hydroxy-3-methylglutaryl-CoA <=> Acetoacetate. (S)-3-Hydroxy-3-methylglutaryl-CoA <=> Acetyl-CoA + Acetoacetate (R01360, EC 4.1.3.4). Catalysed by hydroxymethylglutaryl-CoA lyase: Hmgcl (113791686).

[Reaction sequence 12]
(1) Oxaloacetate <=> Phosphoenolpyruvate. GTP + Oxaloacetate <=> GDP + Phosphoenolpyruvate + CO2 (R00431, EC 4.1.1.32). Catalysed by phosphoenolpyruvate carboxykinase (GTP): 113797290. Alternatively: ITP + Oxaloacetate <=> IDP + Phosphoenolpyruvate + CO2 (R00726, EC 4.1.1.32). Catalysed by phosphoenolpyruvate carboxykinase (GTP): 113797290.
(2) Phosphoenolpyruvate <=> 2-Phospho-D-glycerate. Reaction R00658 (113788696, Eno), as in step 9 of reaction sequence 7.
(3) 2-Phospho-D-glycerate <=> 3-Phospho-D-glycerate. Reaction R01518 (113794532, 113798840), as in step 8 of reaction sequence 7.
(4) 3-Phospho-D-glycerate <=> 3-Phospho-D-glyceroyl phosphate. Reaction R01512 (113788318, 113796637, 113799024), as in step 7 of reaction sequence 7.
(5) 3-Phospho-D-glyceroyl phosphate <=> D-Glyceraldehyde 3-phosphate. Reaction R01061 (113796658, 113798104), as in step 6 of reaction sequence 7.
(6) D-Glyceraldehyde 3-phosphate <=> Glycerone phosphate. Reaction R01015 (113788601, 113792354, Tpi), as in step 5 of reaction sequence 7.
(7) Glycerone phosphate + D-Glyceraldehyde 3-phosphate <=> D-Fructose 1,6-bisphosphate. Reaction R01068 (Ald1, 113792320, 113796712), as in step 4 of reaction sequence 7.
(8) D-Fructose 1,6-bisphosphate <=> D-Fructose 6-phosphate. D-Fructose 1,6-bisphosphate + H2O <=> D-Fructose 6-phosphate + Orthophosphate (R00762, EC 3.1.3.11). Catalysed by fructose-1,6-bisphosphatase I: fbp (113798068).

[Reaction sequence 13]
(1) ADP <=> dADP. dADP + Thioredoxin disulfide + H2O <=> Thioredoxin + ADP (R02017, EC 1.17.4.1). Catalysed by ribonucleoside-diphosphate reductase subunit M1: 113792415, 113796683, 113798110; ribonucleoside-diphosphate reductase subunit M2: RnrS (113798910).
(2) dADP <=> dATP. ATP + dADP <=> ADP + dATP (R01137, EC 2.7.4.6). Catalysed by nucleoside-diphosphate kinase: 113791536, awd (113799623).
(3) New starting compound: GDP <=> dGDP. dGDP + Thioredoxin disulfide + H2O <=> GDP + Thioredoxin (R02019, EC 1.17.4.1). Catalysed by ribonucleoside-diphosphate reductase subunit M1: 113792415, 113796683, 113798110; ribonucleoside-diphosphate reductase subunit M2: RnrS.
(4) dGDP <=> dGTP. ATP + dGDP <=> ADP + dGTP (R01857, EC 2.7.4.6). Catalysed by nucleoside-diphosphate kinase: 113791536, awd.
(5) New starting compound: CDP <=> dCDP. dCDP + Thioredoxin disulfide + H2O <=> Thioredoxin + CDP (R02024, EC 1.17.4.1). Catalysed by ribonucleoside-diphosphate reductase subunit M1: 113792415, 113796683, 113798110; ribonucleoside-diphosphate reductase subunit M2: RnrS.
(6) dCDP <=> dCTP. ATP + dCDP <=> ADP + dCTP (R02326, EC 2.7.4.6). Catalysed by nucleoside-diphosphate kinase: 113791536, awd.
(7) New starting compound: UDP <=> dUDP. dUDP + Thioredoxin disulfide + H2O <=> Thioredoxin + UDP (R02018, EC 1.17.4.1). Catalysed by ribonucleoside-diphosphate reductase subunit M1: 113792415, 113796683, 113798110; ribonucleoside-diphosphate reductase subunit M2: RnrS.
(8) dUDP <=> dUTP. ATP + dUDP <=> ADP + dUTP (R02331, EC 2.7.4.6). Catalysed by nucleoside-diphosphate kinase: 113791536, awd.

[Reaction sequence 14]
(1) GTP <=> Formamidopyrimidine nucleoside triphosphate. GTP + H2O <=> Formamidopyrimidine nucleoside triphosphate (R00428, EC 3.5.4.16). Catalysed by GTP cyclohydrolase IA: Pu (113792468).
(2) Formamidopyrimidine nucleoside triphosphate <=> 2,5-Diaminopyrimidine nucleoside triphosphate. Formamidopyrimidine nucleoside triphosphate + H2O <=> 2,5-Diaminopyrimidine nucleoside triphosphate + Formate (R05046, EC 3.5.4.16). Catalysed by GTP cyclohydrolase IA: Pu.
(3) 2,5-Diaminopyrimidine nucleoside triphosphate <=> 2,5-Diamino-6-(5'-triphosphoryl-3',4'-trihydroxy-2'-oxopentyl)-amino-4-oxopyrimidine (R05048, EC 3.5.4.16). Catalysed by GTP cyclohydrolase IA: Pu.
(4) 2,5-Diamino-6-(5'-triphosphoryl-3',4'-trihydroxy-2'-oxopentyl)-amino-4-oxopyrimidine <=> 7,8-Dihydroneopterin 3'-triphosphate. 7,8-Dihydroneopterin 3'-triphosphate + H2O <=> 2,5-Diamino-6-(5'-triphosphoryl-3',4'-trihydroxy-2'-oxopentyl)-amino-4-oxopyrimidine (R04639, EC 3.5.4.16). Catalysed by GTP cyclohydrolase IA: Pu.
(5) 7,8-Dihydroneopterin 3'-triphosphate <=> 6-Pyruvoyltetrahydropterin. 7,8-Dihydroneopterin 3'-triphosphate <=> 6-Pyruvoyltetrahydropterin + Triphosphate (R04286, EC 4.2.3.12). Catalysed by 6-pyruvoyltetrahydropterin/6-carboxytetrahydropterin synthase: pr (113798895).
(6) 6-Pyruvoyltetrahydropterin <=> Tetrahydrobiopterin. Tetrahydrobiopterin + 2 NADP+ <=> 6-Pyruvoyltetrahydropterin + 2 NADPH + 2 H+ (R08208, EC 1.1.1.153). Catalysed by sepiapterin reductase: 113791956.

[Reaction sequence 15]
(1) IMP <=> Xanthosine 5'-phosphate. IMP + NAD+ + H2O <=> Xanthosine 5'-phosphate + NADH + H+ (R01130, EC 1.1.1.205). Catalysed by IMP dehydrogenase: ras (113797109).
(2) Xanthosine 5'-phosphate <=> GMP. ATP + Xanthosine 5'-phosphate + Ammonia <=> AMP + Diphosphate + GMP (R01230, EC 6.3.5.2). Catalysed by GMP synthase (glutamine-hydrolysing): bur (113790332). Alternatively: ATP + Xanthosine 5'-phosphate + L-Glutamine + H2O <=> AMP + Diphosphate + GMP + L-Glutamate (R01231, EC 6.3.5.2). Catalysed by GMP synthase (glutamine-hydrolysing): bur.
(3) GMP <=> GDP. ATP + GMP <=> ADP + GDP (R00332, EC 2.7.4.8). Catalysed by guanylate kinase: 113788644, 113791309, 113792330, 113794096.
(4) GDP <=> GTP. ATP + GDP <=> ADP + GTP (R00330, EC 2.7.4.6). Catalysed by nucleoside-diphosphate kinase: 113791536, awd.

[Reaction sequence 16]
(1) UMP <=> UDP. ATP + UMP <=> ADP + UDP (R00158, EC 2.7.4.14). Catalysed by UMP-CMP kinase: Cmpk (113790978), 113795382, 113796076.
(2) UDP <=> UTP. ATP + UDP <=> ADP + UTP (R00156, EC 2.7.4.6). Catalysed by nucleoside-diphosphate kinase: 113791536, awd.
(3) UTP <=> CTP. ATP + UTP + Ammonia <=> ADP + Orthophosphate + CTP (R00571, EC 6.3.4.2). Catalysed by CTP synthase: 113792341, Ctps (113793295). Alternatively: ATP + UTP + L-Glutamine + H2O <=> ADP + Orthophosphate + CTP + L-Glutamate (R00573, EC 6.3.4.2). Catalysed by CTP synthase: 113792341, Ctps.
(4) CTP <=> CDP. ATP + CDP <=> ADP + CTP (R00570, EC 2.7.4.6). Catalysed by nucleoside-diphosphate kinase: 113791536, awd.

[Reaction sequence 17]
(1) L-Tyrosine <=> 3-(4-Hydroxyphenyl)pyruvate. L-Tyrosine + 2-Oxoglutarate <=> 3-(4-Hydroxyphenyl)pyruvate + L-Glutamate (R00734, EC 2.6.1.1, 2.6.1.5). Catalysed by tyrosine aminotransferase: Tat; aspartate aminotransferase, cytoplasmic: Got1 (113798183); aspartate aminotransferase, mitochondrial: 113790450, Got2 (113799269).
(2) 3-(4-Hydroxyphenyl)pyruvate <=> Homogentisate. 3-(4-Hydroxyphenyl)pyruvate + Oxygen <=> Homogentisate + CO2 (R02521, EC 1.13.11.27). Catalysed by 4-hydroxyphenylpyruvate dioxygenase: Hpd (113794395).
(3) Homogentisate <=> 4-Maleylacetoacetate. Homogentisate + Oxygen <=> 4-Maleylacetoacetate (R02519, EC 1.13.11.5). Catalysed by homogentisate 1,2-dioxygenase: hgo (113795527).
(4) 4-Maleylacetoacetate <=> 4-Fumarylacetoacetate (R03181, EC 5.2.1.2). Catalysed by maleylacetoacetate isomerase: 113791317.
(5) 4-Fumarylacetoacetate <=> Acetoacetate + Fumarate. Acetoacetate + Fumarate <=> 4-Fumarylacetoacetate + H2O (R01364, EC 3.7.1.2). Catalysed by fumarylacetoacetase: Faa (113794763).

[Reaction sequence 18]
(1) Pantothenate <=> D-4'-Phosphopantothenate. ATP + Pantothenate <=> ADP + D-4'-Phosphopantothenate (R03018, EC 2.7.1.33). Catalysed by type II pantothenate kinase: fbl (113788414).
(2) D-4'-Phosphopantothenate <=> (R)-4'-Phosphopantothenoyl-L-cysteine. ATP + D-4'-Phosphopantothenate + L-Cysteine <=> AMP + Diphosphate + (R)-4'-Phosphopantothenoyl-L-cysteine (R04230, EC 6.3.2.51). Catalysed by phosphopantothenate---cysteine ligase (ATP): Ppcs (113799837).
(3) (R)-4'-Phosphopantothenoyl-L-cysteine <=> Pantetheine 4'-phosphate. (R)-4'-Phosphopantothenoyl-L-cysteine <=> Pantetheine 4'-phosphate + CO2 (R03269, EC 4.1.1.36). Catalysed by phosphopantothenoylcysteine decarboxylase: Ppcdc (113793348).
(4) Pantetheine 4'-phosphate <=> Dephospho-CoA. ATP + Pantetheine 4'-phosphate <=> Diphosphate + Dephospho-CoA (R03035, EC 2.7.7.3). Catalysed by phosphopantetheine adenylyltransferase / dephospho-CoA kinase: Ppat-Dpck (113798496).
(5) Dephospho-CoA <=> CoA. ATP + Dephospho-CoA <=> ADP + CoA (R00130, EC 2.7.1.24). Catalysed by phosphopantetheine adenylyltransferase / dephospho-CoA kinase: Ppat-Dpck.

[Reaction sequence 19]
(1) Palmitoyl-CoA <=> 3-Dehydrosphinganine. Palmitoyl-CoA + L-Serine <=> 3-Dehydrosphinganine + CoA + CO2 (R01281, EC 2.3.1.50). Catalysed by serine palmitoyltransferase: Spt-I (113789856), 113790070, 113791581, 113794996.
(2) 3-Dehydrosphinganine <=> Sphinganine. Sphinganine + NADP+ <=> 3-Dehydrosphinganine + NADPH + H+ (R02978, EC 1.1.1.102). Catalysed by 3-dehydrosphinganine reductase: Kdsr (113789393).
(3) Sphinganine <=> Dihydroceramide. Acyl-CoA + Sphinganine <=> CoA + Dihydroceramide (R06517, EC 2.3.1.291, 2.3.1.299). Catalysed by sphingoid base N-stearoyltransferase: 113789827, 113791308, 113796244, 113798399; sphingoid base N-palmitoyltransferase: 113795595.
(4) Dihydroceramide <=> N-Acylsphingosine. Dihydroceramide + 2 Ferrocytochrome b5 + Oxygen + 2 H+ <=> N-Acylsphingosine + 2 Ferricytochrome b5 + 2 H2O (R06519, EC 1.14.19.17). Catalysed by sphingolipid 4-desaturase/C4-monooxygenase: ifc (113789969).
(5) N-Acylsphingosine <=> Sphingosine. N-Acylsphingosine + H2O <=> Fatty acid + Sphingosine (R01494, EC 3.5.1.23). Catalysed by alkaline ceramidase: bwa (113790949); neutral ceramidase: CDase (113791892).

[Reaction sequence 20]
(1) (Glc)3 (GlcNAc)2 (Man)9 (Asn)1 <=> (Glc)2 (GlcNAc)2 (Man)9 (Asn)1. H2O + G00009 <=> beta-D-Glucose + G00171 (R05979, EC 3.2.1.106). Catalysed by mannosyl-oligosaccharide glucosidase: GCS1 (113789944).
(2) (Glc)2 (GlcNAc)2 (Man)9 (Asn)1 <=> (Glc)1 (GlcNAc)2 (Man)9 (Asn)1. H2O + G00171 <=> D-Glucose + G00010 (R05980, EC 3.2.1.207). Catalysed by mannosyl-oligosaccharide alpha-1,3-glucosidase: GCS2alpha (113788493).
(3) (Glc)1 (GlcNAc)2 (Man)9 (Asn)1 <=> (GlcNAc)2 (Man)9 (Asn)1. H2O + G00010 <=> D-Glucose + G00011 (R05981, EC 3.2.1.207). Catalysed by mannosyl-oligosaccharide alpha-1,3-glucosidase: GCS2alpha.
(4) (GlcNAc)2 (Man)9 (Asn)1 <=> (GlcNAc)2 (Man)8 (Asn)1. H2O + G00011 <=> D-Mannose + G10694 (R06722, EC 3.2.1.209). Catalysed by endoplasmic reticulum Man9GlcNAc2 1,2-alpha-mannosidase: alpha-Man-Ib (113792907).
(5) (GlcNAc)2 (Man)8 (Asn)1 <=> (GlcNAc)2 (Man)5 (Asn)1. G10694 + 3 H2O <=> G00012 + 3 D-Mannose (R12479, EC 3.2.1.113). Catalysed by mannosyl-oligosaccharide alpha-1,2-mannosidase: 113797529.

[Reaction sequence 21]
(1) L-Methionine <=> S-Adenosyl-L-methionine. Reaction R00177 (113790408, 113795352, 113796109, 113798138), as in step 1 of reaction sequence 10.

The pathway described above: Metabolic pathways - Dermatophagoides pteronyssinus (European house dust mite)
KEGG pathway dpte01100
